Vitamin B6 metabolism - Haloarcula marismortui ATCC 43049
KEGG pathway hma00750
Organism: Haloarcula marismortui ATCC 43049 (Prokaryotes > Archaea > Methanobacteriota > Haloarcula)
Derived from the reference map by orthology, which does not show that the pathway is active here.
Class: Metabolism > Metabolism of cofactors and vitamins

[Reactions]
- D-Ribose 5-phosphate + D-Glyceraldehyde 3-phosphate + L-Glutamine => Pyridoxal phosphate. D-Ribose 5-phosphate + D-Glyceraldehyde 3-phosphate + L-Glutamine <=> Pyridoxal phosphate + L-Glutamate + 3 H2O + Orthophosphate (R10089, EC 4.3.3.6). Catalysed by pyridoxal 5'-phosphate synthase pdxS subunit: rrnAC1732; pyridoxal 5'-phosphate synthase pdxT subunit: hisH1 (rrnAC2369).
- O-Phospho-4-hydroxy-L-threonine => 4-Hydroxy-L-threonine. O-Phospho-4-hydroxy-L-threonine + H2O <=> 4-Hydroxy-L-threonine + Orthophosphate (R05086, EC 4.2.3.1). Catalysed by threonine synthase: thrC4 (rrnAC2515), thrC1 (rrnAC3505), thrC3 (rrnAC2667), thrC2 (pNG7257).
- Pyridoxine <=> Pyridoxal. Pyridoxine + NADP+ <=> Pyridoxal + NADPH + H+ (R01708, EC 1.1.1.65). Catalysed by pyridoxine 4-dehydrogenase: yccK (rrnAC2951).

[Modules complete in this genome]
- Pyridoxal phosphate biosynthesis, R5P + glyceraldehyde-3P + glutamine => pyridoxal-P (M00916)
